Triacylglycerol synthesis in Mus musculus
Subsystem of Mus musculus (SchroederLabWSU/ecMMU1868-TPS), a genome-scale metabolic model of Mus musculus. It holds 22 reactions and 21 genes.

reaction | equation | compartment | EC | gene rule | PMID
GPAM_hs_1_EXP_1: Glycerol-3-Phosphate Acyltransferase | R Total Coenzyme A + Glycerol 3-Phosphate + 74.6567 prot_A0A494BA32 => Lysophosphatidic Acid + CoA | cytoplasm | - | Gpam | -
AGPAT1_1_EXP_1: 1-Acylglycerol-3-Phosphate O-Acyltransferase 1 | R Total 2 Coenzyme A + Lysophosphatidic Acid + 1.2826 prot_Q059U0 => CoA + Phosphatidate | cytoplasm | - | Agpat2 | -
PPAP_EXP_1: Phosphatidic acid phosphatase | H2O + Phosphatidate + 0.0140882 prot_A0A1W2P7I9 => Diglyceride + Orthophosphate | cytoplasm | - | Plpp2 | -
DGAT_EXP_1: Diacylglycerol acyltransferase | R Total 3 Coenzyme A + Diglyceride + 112.012 prot_Q9Z2A7 => CoA + Triglyceride | cytoplasm | - | Dgat1 | -
LPS_EXP_1: Lipase | H2O + 0.0152727 prot_Q3U5U0 + Triglyceride => R Total 3 Position + Diglyceride + H+ | cytoplasm | - | Lpl | -
DGAT_EXP_2: Diacylglycerol acyltransferase | R Total 3 Coenzyme A + Diglyceride + 10.6785 prot_A0A140LHA9 => CoA + Triglyceride | cytoplasm | - | Dgat2 | -
LPS_EXP_2: Lipase | H2O + 23.7931 prot_P27656 + Triglyceride => R Total 3 Position + Diglyceride + H+ | cytoplasm | - | Lipc | -
LPS_EXP_3: Lipase | H2O + 0.00421911 prot_Q64285 + Triglyceride => R Total 3 Position + Diglyceride + H+ | cytoplasm | - | Cel | -
LPS_EXP_4: Lipase | H2O + 23.5562 prot_Q91WW7 + Triglyceride => R Total 3 Position + Diglyceride + H+ | cytoplasm | - | Pnpla3 | -
PPAP_EXP_2: Phosphatidic acid phosphatase | H2O + Phosphatidate + 0.0250251 prot_Q61469 => Diglyceride + Orthophosphate | cytoplasm | - | Plpp1 | -
PPAP_EXP_3: Phosphatidic acid phosphatase | H2O + Phosphatidate + 0.0276334 prot_Q99JY8 => Diglyceride + Orthophosphate | cytoplasm | - | Plpp3 | -
AGPAT1_1_EXP_2: 1-Acylglycerol-3-Phosphate O-Acyltransferase 1 | R Total 2 Coenzyme A + Lysophosphatidic Acid + 4.46989 prot_Q6PEU9 => CoA + Phosphatidate | cytoplasm | - | Gpat4 | -
AGPAT1_1_EXP_3: 1-Acylglycerol-3-Phosphate O-Acyltransferase 1 | R Total 2 Coenzyme A + Lysophosphatidic Acid + 1.52152 prot_Q8K4X7 => CoA + Phosphatidate | cytoplasm | - | Agpat4 | -
AGPAT1_1_EXP_4: 1-Acylglycerol-3-Phosphate O-Acyltransferase 1 | R Total 2 Coenzyme A + Lysophosphatidic Acid + 6.25217 prot_Q9D517 => CoA + Phosphatidate | cytoplasm | - | Agpat3 | -
AGPAT1_1_EXP_5: 1-Acylglycerol-3-Phosphate O-Acyltransferase 1 | R Total 2 Coenzyme A + Lysophosphatidic Acid + 12.1846 prot_Q9D1E8 => CoA + Phosphatidate | cytoplasm | - | Agpat5 | -
AGPAT1_1_EXP_6: 1-Acylglycerol-3-Phosphate O-Acyltransferase 1 | R Total 2 Coenzyme A + Lysophosphatidic Acid + 2.78207 prot_A0A0R4J263 => CoA + Phosphatidate | cytoplasm | - | Agpat1 | -
AGPAT1_1_EXP_7: 1-Acylglycerol-3-Phosphate O-Acyltransferase 1 | R Total 2 Coenzyme A + Lysophosphatidic Acid + 2.28201 prot_A0A1Y7VKU2 => CoA + Phosphatidate | cytoplasm | - | Mboat2 | -
GPAM_hs_1_EXP_2: Glycerol-3-Phosphate Acyltransferase | R Total Coenzyme A + Glycerol 3-Phosphate + 10.0561 prot_A0A1Y7VKU2 => Lysophosphatidic Acid + CoA | cytoplasm | - | Mboat2 | -
LPS3: Lipase | H2O + Monoacylglycerol 2 + 0.164707 prot_A0A0N4SUZ2 => R Total 2 Position + Glycerol + H+ | cytoplasm | - | Mgll | -
LPS4e: Phospholipase | H2O [extracellular] + Phosphatidylglycerol [extracellular] + 29.1941 prot_Q6AXH0 [cytoplasm] => 1 Acyl Phosphoglycerol [extracellular] + R Total 2 Position [extracellular] + H+ [extracellular] | several | - | Pla2g3 | -
MOGAT_EXP_1: Monoacylglycerol acyltransferase | R Total Coenzyme A + Monoacylglycerol 2 + 10.5917 prot_D3YW64 => CoA + Diglyceride | cytoplasm | - | Mogat1 | -
MOGAT_EXP_2: Monoacylglycerol acyltransferase | R Total Coenzyme A + Monoacylglycerol 2 + 76.1164 prot_Q80W94 => CoA + Diglyceride | cytoplasm | - | Mogat2 | -